Biosynthesis of nucleotide sugars - Citrobacter sp. TBCP-5362
KEGG pathway ciq01250
Organism: Citrobacter sp. TBCP-5362 (Prokaryotes > Bacteria > Enterobacteria > Citrobacter)
Derived from the reference map by orthology, which does not show that the pathway is active here.
Only part of this genome's gene assignments is listed here.
Class: Pathway map

UDP-MurNAc biosynthesis, Fru-6P => UDP-MurNAc (module M00995, complete in this genome):
1. D-Fructose 6-phosphate => D-Glucosamine 6-phosphate. L-Glutamine + D-Fructose 6-phosphate <=> L-Glutamate + D-Glucosamine 6-phosphate (R00768, EC 2.6.1.16). Catalysed by glutamine---fructose-6-phosphate transaminase (isomerizing): glmS (FD428_21620).
2. D-Glucosamine 6-phosphate => alpha-D-Glucosamine 1-phosphate. alpha-D-Glucosamine 1-phosphate <=> D-Glucosamine 6-phosphate (R02060, EC 5.4.2.10). Catalysed by phosphoglucosamine mutase: glmM (FD428_02660).
3. alpha-D-Glucosamine 1-phosphate => N-Acetyl-alpha-D-glucosamine 1-phosphate. Acetyl-CoA + alpha-D-Glucosamine 1-phosphate <=> CoA + N-Acetyl-alpha-D-glucosamine 1-phosphate (R05332, EC 2.3.1.157). Catalysed by bifunctional UDP-N-acetylglucosamine pyrophosphorylase / glucosamine-1-phosphate N-acetyltransferase: glmU (FD428_21615).
4. N-Acetyl-alpha-D-glucosamine 1-phosphate => UDP-N-acetyl-alpha-D-glucosamine. UTP + N-Acetyl-alpha-D-glucosamine 1-phosphate <=> Diphosphate + UDP-N-acetyl-alpha-D-glucosamine (R00416, EC 2.7.7.23). Catalysed by bifunctional UDP-N-acetylglucosamine pyrophosphorylase / glucosamine-1-phosphate N-acetyltransferase: glmU.
5. UDP-N-acetyl-alpha-D-glucosamine => UDP-N-acetyl-3-(1-carboxyvinyl)-D-glucosamine. Phosphoenolpyruvate + UDP-N-acetyl-alpha-D-glucosamine <=> UDP-N-acetyl-3-(1-carboxyvinyl)-D-glucosamine + Orthophosphate (R00660, EC 2.5.1.7). Catalysed by UDP-N-acetylglucosamine 1-carboxyvinyltransferase: murA (FD428_02595).
6. UDP-N-acetyl-3-(1-carboxyvinyl)-D-glucosamine => UDP-N-acetylmuramate. UDP-N-acetylmuramate + NAD+ <=> UDP-N-acetyl-3-(1-carboxyvinyl)-D-glucosamine + NADH + H+ (R03191, EC 1.3.1.98). Catalysed by UDP-N-acetylmuramate dehydrogenase: murB (FD428_20435). Alternatively: UDP-N-acetylmuramate + NADP+ <=> UDP-N-acetyl-3-(1-carboxyvinyl)-D-glucosamine + NADPH + H+ (R03192, EC 1.3.1.98). Catalysed by UDP-N-acetylmuramate dehydrogenase: murB.

ADP-LDmanHep biosynthesis, sedoheptulose-7P => ADP-LDmanHep (module M00064, complete in this genome):
1. Sedoheptulose 7-phosphate <=> D-glycero-beta-D-manno-Heptose 7-phosphate (R05645, EC 5.3.1.28). Catalysed by D-sedoheptulose 7-phosphate isomerase: lpcA (FD428_17170).
2. D-glycero-beta-D-manno-Heptose 7-phosphate => D-glycero-beta-D-manno-Heptose 1,7-bisphosphate. ATP + D-glycero-beta-D-manno-Heptose 7-phosphate <=> ADP + D-glycero-beta-D-manno-Heptose 1,7-bisphosphate (R05646, EC 2.7.1.167). Catalysed by D-beta-D-heptose 7-phosphate kinase / D-beta-D-heptose 1-phosphate adenosyltransferase: hldE (FD428_03250).
3. D-glycero-beta-D-manno-Heptose 1,7-bisphosphate => D-glycero-beta-D-manno-Heptose 1-phosphate. D-glycero-beta-D-manno-Heptose 1,7-bisphosphate + H2O <=> D-glycero-beta-D-manno-Heptose 1-phosphate + Orthophosphate (R05647, EC 3.1.3.82). Catalysed by D-glycero-D-manno-heptose 1,7-bisphosphate phosphatase: gmhB (FD428_17260).
4. D-glycero-beta-D-manno-Heptose 1-phosphate => ADP-D-glycero-beta-D-manno-heptose. ATP + D-glycero-beta-D-manno-Heptose 1-phosphate <=> Diphosphate + ADP-D-glycero-beta-D-manno-heptose (R05644, EC 2.7.7.70). Catalysed by D-beta-D-heptose 7-phosphate kinase / D-beta-D-heptose 1-phosphate adenosyltransferase: hldE.
5. ADP-D-glycero-beta-D-manno-heptose <=> ADP-L-glycero-beta-D-manno-heptose (R05176, EC 5.1.3.20). Catalysed by ADP-L-glycero-D-manno-heptose 6-epimerase: rfaD (FD428_00510).

CMP-KDO biosynthesis, ribulose-5P => CMP-KDO (module M00063, complete in this genome):
1. D-Ribulose 5-phosphate => D-Arabinose 5-phosphate. D-Arabinose 5-phosphate <=> D-Ribulose 5-phosphate (R01530, EC 5.3.1.13). Catalysed by arabinose-5-phosphate isomerase: kdsD (FD428_02555).
2. D-Arabinose 5-phosphate => 3-Deoxy-D-manno-octulosonate 8-phosphate. 3-Deoxy-D-manno-octulosonate 8-phosphate + Orthophosphate <=> Phosphoenolpyruvate + D-Arabinose 5-phosphate + H2O (R03254, EC 2.5.1.55). Catalysed by 2-dehydro-3-deoxyphosphooctonate aldolase (KDO 8-P synthase): kdsA (FD428_10060).
3. 3-Deoxy-D-manno-octulosonate 8-phosphate => 3-Deoxy-D-manno-octulosonate. 3-Deoxy-D-manno-octulosonate 8-phosphate + H2O <=> 3-Deoxy-D-manno-octulosonate + Orthophosphate (R03350, EC 3.1.3.45). Catalysed by 3-deoxy-D-manno-octulosonate 8-phosphate phosphatase (KDO 8-P phosphatase): kdsC (FD428_02550).
4. 3-Deoxy-D-manno-octulosonate => CMP-3-deoxy-D-manno-octulosonate. CTP + 3-Deoxy-D-manno-octulosonate <=> Diphosphate + CMP-3-deoxy-D-manno-octulosonate (R03351, EC 2.7.7.38). Catalysed by 3-deoxy-manno-octulosonate cytidylyltransferase (CMP-KDO synthetase): kdsB (FD428_13440).

dTDP-D-Fuc4NAc biosynthesis, Glc-1P => dTDP-D-Fuc4NAc (module M01025, complete in this genome):
1. D-Glucose 1-phosphate => dTDP-glucose. dTTP + D-Glucose 1-phosphate <=> Diphosphate + dTDP-glucose (R02328, EC 2.7.7.24). Catalysed by glucose-1-phosphate thymidylyltransferase: rfbA (FD428_21325).
2. dTDP-glucose => dTDP-4-oxo-6-deoxy-D-glucose. dTDP-glucose <=> dTDP-4-oxo-6-deoxy-D-glucose + H2O (R06513, EC 4.2.1.46). Catalysed by dTDP-glucose 4,6-dehydratase: rffG (FD428_21330).
3. dTDP-4-oxo-6-deoxy-D-glucose => dTDP-4-amino-4,6-dideoxy-D-galactose. dTDP-4-amino-4,6-dideoxy-D-galactose + 2-Oxoglutarate <=> dTDP-4-oxo-6-deoxy-D-glucose + L-Glutamate (R04438, EC 2.6.1.59). Catalysed by dTDP-4-amino-4,6-dideoxygalactose transaminase: rffA (FD428_21315).
4. dTDP-4-amino-4,6-dideoxy-D-galactose => dTDP-4-acetamido-4,6-dideoxy-alpha-D-galactose. Reaction R10142.

GDP-Man biosynthesis, Fru-6P => GDP-Man (module M01000, complete in this genome):
1. D-Fructose 6-phosphate <=> D-Mannose 6-phosphate. D-Mannose 6-phosphate <=> D-Fructose 6-phosphate (R00772, EC 5.3.1.8). Catalysed by mannose-6-phosphate isomerase: manA (FD428_11560).
2. D-Mannose 6-phosphate <=> D-Mannose 1-phosphate (R01818, EC 5.4.2.8). Catalysed by phosphomannomutase: cpsG (FD428_08025).
3. D-Mannose 1-phosphate => GDP-mannose. GTP + D-Mannose 1-phosphate <=> Diphosphate + GDP-mannose (R00885, EC 2.7.7.13). Catalysed by mannose-1-phosphate guanylyltransferase: cpsB (FD428_08020).

UDP-Gal biosynthesis, Gal => UDP-Gal (module M00554, complete in this genome):
1. alpha-D-Galactose => alpha-D-Galactose 1-phosphate. ATP + alpha-D-Galactose <=> ADP + alpha-D-Galactose 1-phosphate (R01092, EC 2.7.1.6). Catalysed by galactokinase: galK (FD428_14580).
2. alpha-D-Galactose 1-phosphate => UDP-alpha-D-galactose. UDP-glucose + alpha-D-Galactose 1-phosphate <=> D-Glucose 1-phosphate + UDP-alpha-D-galactose (R00955, EC 2.7.7.12). Catalysed by UDPglucose--hexose-1-phosphate uridylyltransferase: galT (FD428_14575).

GDP-DDmanHep biosynthesis, sedoheptulose-7P => GDP-DDmanHep (module M01028, partly present):
1. Sedoheptulose 7-phosphate <=> D-glycero-alpha-D-manno-Heptose 7-phosphate (R09769, EC 5.3.1.28). Catalysed by D-sedoheptulose 7-phosphate isomerase: lpcA.
2. D-glycero-alpha-D-manno-Heptose 7-phosphate => D-glycero-alpha-D-manno-Heptose 1,7-bisphosphate. Reaction R09770.
3. D-glycero-alpha-D-manno-Heptose 1,7-bisphosphate => D-glycero-alpha-D-manno-Heptose 1-phosphate. D-glycero-alpha-D-manno-Heptose 1,7-bisphosphate + H2O <=> D-glycero-alpha-D-manno-Heptose 1-phosphate + Orthophosphate (R09771, EC 3.1.3.83). Catalysed by D-glycero-D-manno-heptose 1,7-bisphosphate phosphatase: gmhB.
4. D-glycero-alpha-D-manno-Heptose 1-phosphate => GDP-D-glycero-alpha-D-manno-heptose. Reaction R09772.

Further reactions:
GDP-mannose => GDP-4-dehydro-6-deoxy-D-mannose. GDP-mannose <=> GDP-4-dehydro-6-deoxy-D-mannose + H2O (R00888, EC 4.2.1.47). Catalysed by GDPmannose 4,6-dehydratase: gmd (FD428_08000).
1,6-Anhydro-N-acetyl-beta-muramate => N-Acetylmuramic acid 6-phosphate. ATP + 1,6-Anhydro-N-acetyl-beta-muramate + H2O <=> ADP + N-Acetylmuramic acid 6-phosphate (R12755, EC 2.7.1.170). Catalysed by anhydro-N-acetylmuramic acid kinase: anmK (FD428_11680).
D-Glucose 1-phosphate => UDP-glucose. UTP + D-Glucose 1-phosphate <=> Diphosphate + UDP-glucose (R00289, EC 2.7.7.9). Catalysed by UTP--glucose-1-phosphate uridylyltransferase: galF (FD428_08055), galU (FD428_10200).
UDP-glucose <=> UDP-alpha-D-galactose (R00291, EC 5.1.3.2). Catalysed by UDP-glucose 4-epimerase: galE (FD428_14570).
D-Glucose 1-phosphate => ADP-glucose. ATP + D-Glucose 1-phosphate <=> Diphosphate + ADP-glucose (R00948, EC 2.7.7.27). Catalysed by glucose-1-phosphate adenylyltransferase: glgC (FD428_01480).
alpha-D-Glucose 6-phosphate <=> D-Fructose 6-phosphate (R13199, EC 5.3.1.9). Catalysed by glucose-6-phosphate isomerase: FD428_20165.

Modules complete in this genome:
CMP-KDO biosynthesis, ribulose-5P => CMP-KDO (M00063)
ADP-LDmanHep biosynthesis, sedoheptulose-7P => ADP-LDmanHep (M00064)
UDP-Glc biosynthesis, Glc => UDP-Glc (M00549)
UDP-Gal biosynthesis, Gal => UDP-Gal (M00554)
UDP-GlcNAc biosynthesis, prokaryotes, Fru-6P => UDP-GlcNAc (M00909)
UDP-MurNAc biosynthesis, Fru-6P => UDP-MurNAc (M00995)
UDP-Galf biosynthesis, UDP-Glc => UDP-Galf (M01004)
dTDP-D-Fuc4NAc biosynthesis, Glc-1P => dTDP-D-Fuc4NAc (M01025)
GDP-Man biosynthesis, Fru-6P => GDP-Man (M01000)
